Streptomycin biosynthesis in an organism or community that the file does not name
Subsystem of bin33.mdl (vicru93/Community-scale-metabolic-modelling-in-AD), a genome-scale metabolic model of an organism or community that the file does not name. It holds 5 reactions and 10 genes.
The model file names no subsystems; reactions are grouped by the subsystem or pathway that their identifiers have in BiGG, VMH, KEGG or MetaCyc, so a group may be only a fragment of its pathway.

1. dTTP:alpha-D-glucose-1-phosphate thymidylyltransferase (rxn01675_c0), EC 2.7.7.24
   Glucose-1-phosphate + TTP → PPi + dTDPglucose  (cytosol)
   Genes: bin33.fa_assembly.RAST.CDS.2205 and bin33.fa_assembly.RAST.CDS.2205_mRNA
   Rhea 15228; KEGG R02328; MetaNetX MNXR141930, MNXR140045

2. dTDPglucose 4,6-hydro-lyase (rxn01997_c0), EC 4.2.1.46
   dTDPglucose → H2O + dTDP-4-oxo-6-deoxy-D-glucose  (cytosol)
   Genes: bin33.fa_assembly.RAST.CDS.1188_mRNA and bin33.fa_assembly.RAST.CDS.1188
   Rhea 17224; KEGG R06513; MetaNetX MNXR104761

3. dTDP-4-dehydro-6-deoxy-D-glucose 3,5-epimerase (rxn02000_c0), EC 5.1.3.13
   dTDP-4-oxo-6-deoxy-D-glucose ⇌ dTDP-4-oxo-L-rhamnose  (cytosol)
   Genes: bin33.fa_assembly.RAST.CDS.1122_mRNA and bin33.fa_assembly.RAST.CDS.1122
   Rhea 16972; KEGG R06514; MetaNetX MNXR104759

4. dTDP-6-deoxy-L-mannose:NADP+ 4-oxidoreductase (rxn02003_c0), EC 1.1.1.133
   NADP + dTDP-rhamnose ⇌ NADPH + H+ + dTDP-4-oxo-L-rhamnose  (cytosol)
   Genes: bin33.fa_assembly.RAST.CDS.1121 and bin33.fa_assembly.RAST.CDS.1121_mRNA
   Rhea 21799; KEGG R02777; MetaNetX MNXR104760, MNXR141963

5. ATP:D-glucose 6-phosphotransferase (rxn00216_c0), EC 2.7.1.2, 2.7.1.1
   ATP + D-Glucose ⇌ ADP + H+ + D-glucose-6-phosphate  (cytosol)
   Genes: bin33.fa_assembly.RAST.CDS.2340 and bin33.fa_assembly.RAST.CDS.2340_mRNA
   Rhea 17828; KEGG R00299; MetaNetX MNXR100612, MNXR140070

Genes: bin33.fa_assembly.RAST.CDS.1122_mRNA, bin33.fa_assembly.RAST.CDS.1122, bin33.fa_assembly.RAST.CDS.1188_mRNA, bin33.fa_assembly.RAST.CDS.1188, bin33.fa_assembly.RAST.CDS.2205, bin33.fa_assembly.RAST.CDS.2205_mRNA, bin33.fa_assembly.RAST.CDS.2340, bin33.fa_assembly.RAST.CDS.2340_mRNA, bin33.fa_assembly.RAST.CDS.1121, bin33.fa_assembly.RAST.CDS.1121_mRNA